Calvin-Benson cycle in an organism or community that the file does not name
Subsystem of Model Exported from COBRA Toolbox (emilpaulitz/PCM), a genome-scale metabolic model of an organism or community that the file does not name. It holds 61 reactions and 27 genes.

reaction | equation | compartment | EC | gene rule | PMID
(S)-malate:NADP+ oxidoreductase | NADP+ + Malate → NADPH + Oxaloacetate + H+, proton | chloroplast | 1.1.1.82 | ATws_4_5G56780 | -
(S)-malate:NADP+ oxidoreductase (reversible) | NADPH + Oxaloacetate + H+, proton → NADP+ + Malate | chloroplast | 1.1.1.82 | ATws_4_5G56780 | -
L-Aspartate:2-oxoglutarate aminotransferase (reversible) | Glutamate + Oxaloacetate → alpha-Ketoglutarate, 2-Oxoglutarate + Aspartate | chloroplast | 2.6.1.1 | ATws_4_2G21940 | -
L-Aspartate:2-oxoglutarate aminotransferase | alpha-Ketoglutarate, 2-Oxoglutarate + Aspartate → Glutamate + Oxaloacetate | chloroplast | 2.6.1.1 | ATws_4_2G21940 | -
L-Aspartate:2-oxoglutarate aminotransferase (reversible) | Glutamate + Oxaloacetate → alpha-Ketoglutarate, 2-Oxoglutarate + Aspartate | chloroplast | 2.6.1.1 | ATws_4_4G39230 | -
L-Aspartate:2-oxoglutarate aminotransferase | alpha-Ketoglutarate, 2-Oxoglutarate + Aspartate → Glutamate + Oxaloacetate | chloroplast | 2.6.1.1 | ATws_4_4G39230 | -
D-glyceraldehyde-3-phosphate:NAD+ oxidoreductase (phosphorylating) (reversible) | NADH + H+, proton + 3-Phospho-D-glyceroyl phosphate → Orthophosphate + Glyceraldehyde 3-phosphate + NAD+ | chloroplast | 1.2.1.12 | ATws_4_1G25140 | -
D-glyceraldehyde-3-phosphate aldose-ketose-isomerase | Glyceraldehyde 3-phosphate → glycerone phosphate | chloroplast | 5.3.1.1 | ATws_4_2G20980 | -
D-glyceraldehyde-3-phosphate aldose-ketose-isomerase (reversible) | glycerone phosphate → Glyceraldehyde 3-phosphate | chloroplast | 5.3.1.1 | ATws_4_2G20980 | -
D-glyceraldehyde-3-phosphate:NAD+ oxidoreductase (phosphorylating) | Orthophosphate + Glyceraldehyde 3-phosphate + NAD+ → NADH + H+, proton + 3-Phospho-D-glyceroyl phosphate | chloroplast | 1.2.1.12 | ATws_4_1G25140 | -
D-glyceraldehyde-3-phosphate:NAD+ oxidoreductase (phosphorylating) (reversible) | NADH + H+, proton + 3-Phospho-D-glyceroyl phosphate → Orthophosphate + Glyceraldehyde 3-phosphate + NAD+ | chloroplast | 1.2.1.12 | ATws_4_1G71970 | -
D-glyceraldehyde-3-phosphate:NAD+ oxidoreductase (phosphorylating) | Orthophosphate + Glyceraldehyde 3-phosphate + NAD+ → NADH + H+, proton + 3-Phospho-D-glyceroyl phosphate | chloroplast | 1.2.1.12 | ATws_4_1G71970 | -
D-glyceraldehyde-3-phosphate:NADP+ oxidoreductase (phosphorylating) | NADPH + H+, proton + 3-Phospho-D-glyceroyl phosphate → NADP+ + Orthophosphate + Glyceraldehyde 3-phosphate | chloroplast | 1.2.1.13 | ATws_4_3G35450 | -
D-Fructose 6-phosphate:D-glyceraldehyde-3-phosphate glycolaldehyde transferase | D-Fructose 6-phosphate + Glyceraldehyde 3-phosphate → 2 H+, proton + Xylulose 5-phosphate + Erythrose 4-phosphate | chloroplast | 2.2.1.1 | ATws_4_2G43830 | -
D-glyceraldehyde-3-phosphate:NADP+ oxidoreductase (phosphorylating) | NADPH + H+, proton + 3-Phospho-D-glyceroyl phosphate → NADP+ + Orthophosphate + Glyceraldehyde 3-phosphate | chloroplast | 1.2.1.13 | ATws_4_1G21900 and ATws_4_1G42450 | -
D-Fructose 6-phosphate:D-glyceraldehyde-3-phosphate glycolaldehyde transferase | D-Fructose 6-phosphate + Glyceraldehyde 3-phosphate → 2 H+, proton + Xylulose 5-phosphate + Erythrose 4-phosphate | chloroplast | 2.2.1.1 | ATws_4_3G55640 | -
D-glyceraldehyde-3-phosphate:NADP+ oxidoreductase (phosphorylating) | NADPH + H+, proton + 3-Phospho-D-glyceroyl phosphate → NADP+ + Orthophosphate + Glyceraldehyde 3-phosphate | chloroplast | 1.2.1.13 | ATws_4_1G21900 and ATws_4_3G35450 | -
D-fructose-1,6-bisphosphate D-glyceraldehyde-3-phosphate-lyase (glycerone-phosphate-forming) (reversible) | 4 H+, proton + glycerone phosphate + Glyceraldehyde 3-phosphate → Fructose 1,6-bisphosphate | chloroplast | 4.1.2.13 | ATws_4_2G10410 | -
D-Fructose-1,6-bisphosphate 1-phosphohydrolase | H2O, water + Fructose 1,6-bisphosphate → Orthophosphate + 2 H+, proton + D-Fructose 6-phosphate | chloroplast | 3.1.3.11 | ATws_4_3G49320 | -
D-glyceraldehyde-3-phosphate:NADP+ oxidoreductase (phosphorylating) | NADPH + H+, proton + 3-Phospho-D-glyceroyl phosphate → NADP+ + Orthophosphate + Glyceraldehyde 3-phosphate | chloroplast | 1.2.1.13 | ATws_4_1G42450 and ATws_4_3G35450 | -
D-fructose-1,6-bisphosphate D-glyceraldehyde-3-phosphate-lyase (glycerone-phosphate-forming) (reversible) | 4 H+, proton + glycerone phosphate + Glyceraldehyde 3-phosphate → Fructose 1,6-bisphosphate | chloroplast | 4.1.2.13 | ATws_4_2G21140 | -
D-fructose-1,6-bisphosphate D-glyceraldehyde-3-phosphate-lyase (glycerone-phosphate-forming) | Fructose 1,6-bisphosphate → 4 H+, proton + glycerone phosphate + Glyceraldehyde 3-phosphate | chloroplast | 4.1.2.13 | ATws_4_2G10410 | -
D-Fructose 6-phosphate:D-glyceraldehyde-3-phosphate glycolaldehyde transferase (reversible) | 2 H+, proton + Xylulose 5-phosphate + Erythrose 4-phosphate → D-Fructose 6-phosphate + Glyceraldehyde 3-phosphate | chloroplast | 2.2.1.1 | ATws_4_2G43830 | -
D-fructose-1,6-bisphosphate D-glyceraldehyde-3-phosphate-lyase (glycerone-phosphate-forming) (reversible) | 4 H+, proton + glycerone phosphate + Glyceraldehyde 3-phosphate → Fructose 1,6-bisphosphate | chloroplast | 4.1.2.13 | ATws_4_4G46160 | -
D-fructose-1,6-bisphosphate D-glyceraldehyde-3-phosphate-lyase (glycerone-phosphate-forming) | Fructose 1,6-bisphosphate → 4 H+, proton + glycerone phosphate + Glyceraldehyde 3-phosphate | chloroplast | 4.1.2.13 | ATws_4_2G21140 | -
D-Fructose 6-phosphate:D-glyceraldehyde-3-phosphate glycolaldehyde transferase (reversible) | 2 H+, proton + Xylulose 5-phosphate + Erythrose 4-phosphate → D-Fructose 6-phosphate + Glyceraldehyde 3-phosphate | chloroplast | 2.2.1.1 | ATws_4_3G55640 | -
D-xylulose-5-phosphate:thiamin diphosphate glycolaldehydetransferase; (reversible) | Glyceraldehyde 3-phosphate + alpha,beta-Dihydroxyethyl-TPP → ThPP, Thiamine pyrophosphate + 2 H+, proton + Xylulose 5-phosphate | chloroplast | 2.2.1.1 | ATws_4_2G43830 | -
D-xylulose-5-phosphate:thiamin diphosphate glycolaldehydetransferase; | ThPP, Thiamine pyrophosphate + 2 H+, proton + Xylulose 5-phosphate → Glyceraldehyde 3-phosphate + alpha,beta-Dihydroxyethyl-TPP | chloroplast | 2.2.1.1 | ATws_4_2G43830 | -
D-xylulose-5-phosphate:thiamin diphosphate glycolaldehydetransferase; (reversible) | Glyceraldehyde 3-phosphate + alpha,beta-Dihydroxyethyl-TPP → ThPP, Thiamine pyrophosphate + 2 H+, proton + Xylulose 5-phosphate | chloroplast | 2.2.1.1 | ATws_4_3G55640 | -
D-xylulose-5-phosphate:thiamin diphosphate glycolaldehydetransferase; | ThPP, Thiamine pyrophosphate + 2 H+, proton + Xylulose 5-phosphate → Glyceraldehyde 3-phosphate + alpha,beta-Dihydroxyethyl-TPP | chloroplast | 2.2.1.1 | ATws_4_3G55640 | -
D-sedoheptulose-7-phosphate:thiamin diphosphate glycolaldehydetransferase (reversible) | D-Ribose 5-phosphate + alpha,beta-Dihydroxyethyl-TPP → ThPP, Thiamine pyrophosphate + 2 H+, proton + Sedoheptulose 7-phosphate | chloroplast | 2.2.1.1 | ATws_4_2G43830 | -
D-sedoheptulose-7-phosphate:thiamin diphosphate glycolaldehydetransferase | ThPP, Thiamine pyrophosphate + 2 H+, proton + Sedoheptulose 7-phosphate → D-Ribose 5-phosphate + alpha,beta-Dihydroxyethyl-TPP | chloroplast | 2.2.1.1 | ATws_4_2G43830 | -
D-ribose-5-phosphate aldose-ketose-isomerase | D-Ribose 5-phosphate → Ribulose 5-phosphate | chloroplast | 5.3.1.6 | ATws_4_3G13970 | -
D-ribose-5-phosphate aldose-ketose-isomerase (reversible) | Ribulose 5-phosphate → D-Ribose 5-phosphate | chloroplast | 5.3.1.6 | ATws_4_3G13970 | -
D-sedoheptulose-7-phosphate:thiamin diphosphate glycolaldehydetransferase (reversible) | D-Ribose 5-phosphate + alpha,beta-Dihydroxyethyl-TPP → ThPP, Thiamine pyrophosphate + 2 H+, proton + Sedoheptulose 7-phosphate | chloroplast | 2.2.1.1 | ATws_4_3G55640 | -
D-sedoheptulose-7-phosphate:thiamin diphosphate glycolaldehydetransferase | ThPP, Thiamine pyrophosphate + 2 H+, proton + Sedoheptulose 7-phosphate → D-Ribose 5-phosphate + alpha,beta-Dihydroxyethyl-TPP | chloroplast | 2.2.1.1 | ATws_4_3G55640 | -
Ru5P kinase | Adenosine 5-triphosphate + Ribulose 5-phosphate → Adenosine 5-diphosphate + H+, proton + Ribulose 1,5-bisphosphate | chloroplast | 2.7.1.19 | ATws_4_1G38730 | -
ATP:3-phospho-D-glycerate 1-phosphotransferase (reversible) | Adenosine 5-diphosphate + 3-Phospho-D-glyceroyl phosphate → Adenosine 5-triphosphate + 3-Phosphoglycerate | chloroplast | 2.7.2.3 | ATws_4_1G51910 | -
ATP:3-phospho-D-glycerate 1-phosphotransferase | Adenosine 5-triphosphate + 3-Phosphoglycerate → Adenosine 5-diphosphate + 3-Phospho-D-glyceroyl phosphate | chloroplast | 2.7.2.3 | ATws_4_1G51910 | -
ATP:3-phospho-D-glycerate 1-phosphotransferase (reversible) | Adenosine 5-diphosphate + 3-Phospho-D-glyceroyl phosphate → Adenosine 5-triphosphate + 3-Phosphoglycerate | chloroplast | 2.7.2.3 | ATws_4_3G21630 | -
ATP:3-phospho-D-glycerate 1-phosphotransferase | Adenosine 5-triphosphate + 3-Phosphoglycerate → Adenosine 5-diphosphate + 3-Phospho-D-glyceroyl phosphate | chloroplast | 2.7.2.3 | ATws_4_3G21630 | -
RuBisCO | H2O, water + Ribulose 1,5-bisphosphate + CO2, carbon dioxide → 2 H+, proton + 2 3-Phosphoglycerate + rubisco carboxylation/oxygenation constraint | chloroplast | 4.1.1.39 | ATws_4_CG10370 and ATws_4_1G60170 | -
RuBisCO | H2O, water + Ribulose 1,5-bisphosphate + CO2, carbon dioxide → 2 H+, proton + 2 3-Phosphoglycerate + rubisco carboxylation/oxygenation constraint | chloroplast | 4.1.1.39 | ATws_4_CG10550 and ATws_4_5G37700 | -
RuBisCO | H2O, water + Ribulose 1,5-bisphosphate + CO2, carbon dioxide → 2 H+, proton + 2 3-Phosphoglycerate + rubisco carboxylation/oxygenation constraint | chloroplast | 4.1.1.39 | ATws_4_CG10670 and ATws_4_5G37690 | -
RuBisCO | H2O, water + Ribulose 1,5-bisphosphate + CO2, carbon dioxide → 2 H+, proton + 2 3-Phosphoglycerate + rubisco carboxylation/oxygenation constraint | chloroplast | 4.1.1.39 | ATws_4_CG10670 and ATws_4_5G37700 | -
RuBisCO | H2O, water + Ribulose 1,5-bisphosphate + CO2, carbon dioxide → 2 H+, proton + 2 3-Phosphoglycerate + rubisco carboxylation/oxygenation constraint | chloroplast | 4.1.1.39 | ATws_4_CG10480 and ATws_4_1G60170 | -
RuBisCO | H2O, water + Ribulose 1,5-bisphosphate + CO2, carbon dioxide → 2 H+, proton + 2 3-Phosphoglycerate + rubisco carboxylation/oxygenation constraint | chloroplast | 4.1.1.39 | ATws_4_CG10550 and ATws_4_1G60170 | -
RuBisCO | H2O, water + Ribulose 1,5-bisphosphate + CO2, carbon dioxide → 2 H+, proton + 2 3-Phosphoglycerate + rubisco carboxylation/oxygenation constraint | chloroplast | 4.1.1.39 | ATws_4_CG10670 and ATws_4_1G60170 | -
RuBisCO | H2O, water + Ribulose 1,5-bisphosphate + CO2, carbon dioxide → 2 H+, proton + 2 3-Phosphoglycerate + rubisco carboxylation/oxygenation constraint | chloroplast | 4.1.1.39 | ATws_4_CG10370 and ATws_4_5G37690 | -
RuBisCO | H2O, water + Ribulose 1,5-bisphosphate + CO2, carbon dioxide → 2 H+, proton + 2 3-Phosphoglycerate + rubisco carboxylation/oxygenation constraint | chloroplast | 4.1.1.39 | ATws_4_CG10370 and ATws_4_5G37700 | -
RuBisCO | H2O, water + Ribulose 1,5-bisphosphate + CO2, carbon dioxide → 2 H+, proton + 2 3-Phosphoglycerate + rubisco carboxylation/oxygenation constraint | chloroplast | 4.1.1.39 | ATws_4_CG10480 and ATws_4_5G37690 | -
RuBisCO | H2O, water + Ribulose 1,5-bisphosphate + CO2, carbon dioxide → 2 H+, proton + 2 3-Phosphoglycerate + rubisco carboxylation/oxygenation constraint | chloroplast | 4.1.1.39 | ATws_4_CG10480 and ATws_4_5G37700 | -
RuBisCO | H2O, water + Ribulose 1,5-bisphosphate + CO2, carbon dioxide → 2 H+, proton + 2 3-Phosphoglycerate + rubisco carboxylation/oxygenation constraint | chloroplast | 4.1.1.39 | ATws_4_CG10550 and ATws_4_5G37690 | -
sedoheptulose 1,7-bisphosphate D-glyceraldehyde-3-phosphate-lyase (reversible) | glycerone phosphate + Erythrose 4-phosphate → Sedoheptulose 1,7-bisphosphate | chloroplast | 4.1.2.13 | ATws_4_2G10410 | -
sedoheptulose 1,7-bisphosphate D-glyceraldehyde-3-phosphate-lyase | Sedoheptulose 1,7-bisphosphate → glycerone phosphate + Erythrose 4-phosphate | chloroplast | 4.1.2.13 | ATws_4_2G10410 | -
sedoheptulose 1,7-bisphosphate D-glyceraldehyde-3-phosphate-lyase (reversible) | glycerone phosphate + Erythrose 4-phosphate → Sedoheptulose 1,7-bisphosphate | chloroplast | 4.1.2.13 | ATws_4_2G21140 | -
sedoheptulose 1,7-bisphosphate D-glyceraldehyde-3-phosphate-lyase | Sedoheptulose 1,7-bisphosphate → glycerone phosphate + Erythrose 4-phosphate | chloroplast | 4.1.2.13 | ATws_4_2G21140 | -
sedoheptulose 1,7-bisphosphate D-glyceraldehyde-3-phosphate-lyase (reversible) | glycerone phosphate + Erythrose 4-phosphate → Sedoheptulose 1,7-bisphosphate | chloroplast | 4.1.2.13 | ATws_4_4G46160 | -
sedoheptulose 1,7-bisphosphate D-glyceraldehyde-3-phosphate-lyase | Sedoheptulose 1,7-bisphosphate → glycerone phosphate + Erythrose 4-phosphate | chloroplast | 4.1.2.13 | ATws_4_4G46160 | -
Sedoheptulose 1,7-bisphosphate 1-phosphohydrolase | H2O, water + Sedoheptulose 1,7-bisphosphate → Orthophosphate + Sedoheptulose 7-phosphate | chloroplast | 3.1.3.11, 3.1.3.37 | ATws_4_3G51020 | -
D-fructose-1,6-bisphosphate D-glyceraldehyde-3-phosphate-lyase (glycerone-phosphate-forming) | Fructose 1,6-bisphosphate → 4 H+, proton + glycerone phosphate + Glyceraldehyde 3-phosphate | chloroplast | 4.1.2.13 | ATws_4_4G46160 | -

Genes: ATws_4_5G56780, ATws_4_2G21940, ATws_4_4G39230, ATws_4_3G49320, ATws_4_2G20980, ATws_4_3G13970, ATws_4_1G25140, ATws_4_1G71970, ATws_4_3G35450, ATws_4_1G21900, ATws_4_1G42450, ATws_4_2G43830, ATws_4_3G55640, ATws_4_2G10410, ATws_4_2G21140, ATws_4_4G46160, ATws_4_1G51910, ATws_4_3G21630, ATws_4_3G51020, ATws_4_CG10370, ATws_4_1G60170, ATws_4_CG10550, ATws_4_5G37700, ATws_4_CG10670, ATws_4_5G37690, ATws_4_CG10480, ATws_4_1G38730